Tryptophan metabolism in Salmonella enterica subsp enterica serovar Agona str 10 A 05
Subsystem of AGORA2 Salmonella enterica subsp enterica serovar Agona str 10 A 05, a genome-scale metabolic model of Salmonella enterica subsp enterica serovar Agona str 10 A 05, version 2.01. It holds 16 reactions and 26 genes.

1. 5-Hydroxy-L-Tryptophan Decarboxy-Lyase, EC 4.1.1.28
   5-hydroxy-L-tryptophan + H+ => CO2 + Serotonin  (cytosol)
   Genes: WP_001005548.1 or SA10_RS23480

2. 5-Hydroxykynurenamine Decarboxy-Lyase, EC 4.1.1.28
   5-hydroxykynurenine + H+ => 5-Hydroxykynurenamine + CO2  (cytosol)
   Genes: SA10_RS23480 or WP_001005548.1

3. Acetyl Coenzyme A C-Acetyltransferase, EC 2.3.1.9
   2 Acetyl-CoA <=> Acetoacetyl-CoA + CoA  (cytosol)
   Genes: (SA10_RS23810 or SA10_RS07605 or WP_000438781.1 or WP_001248128.1) or (SA10_RS07605 or WP_000665980.1 or SA10_RS08705 or SA10_RS23810)

4. anthranilate synthase, EC 4.1.3.27
   chorismate + L-glutamine => anthranilate + L-glutamate + H+ + Pyruvate  (cytosol)
   Genes: 1265679.3.2255_1.peg or 1265679.3.2256_2_5.peg

5. anthranilate phosphoribosyltransferase, EC 2.4.2.18
   anthranilate + 5-Phospho-alpha-D-ribose 1-diphosphate => Diphosphate + N-(5-Phospho-D-ribosyl)anthranilate  (cytosol)
   Genes: 1265679.3.2256_2_5.peg

6. phosphoribosylanthranilate isomerase, EC 5.3.1.24
   N-(5-Phospho-D-ribosyl)anthranilate <=> 1-(2-Carboxyphenylamino)-1-deoxy-D-ribulose 5-phosphate  (cytosol)
   Genes: 1265679.3.2257_9_6.peg

7. indole-3-glycerol-phosphate synthase, EC 4.1.1.48
   1-(2-Carboxyphenylamino)-1-deoxy-D-ribulose 5-phosphate + H+ => C-(3-Indolyl)-glycerol 3-phosphate + CO2 + H2O  (cytosol)
   Genes: 1265679.3.2257_9_6.peg

8. tryptophan synthase (indoleglycerol phosphate), EC 4.2.1.20
   C-(3-Indolyl)-glycerol 3-phosphate + L-serine => Glyceraldehyde 3-phosphate + H2O + L-tryptophan  (cytosol)
   Genes: 1265679.3.2258_11.peg or 1265679.3.2259_10.peg

9. (1S,2R)-1-C-(indol-3-yl)glycerol 3-phosphate, EC 4.2.1.20
   C-(3-Indolyl)-glycerol 3-phosphate <=> Glyceraldehyde 3-phosphate + Indole  (cytosol)
   Genes: (SA10_RS17035 and SA10_RS17040) or SA10_RS10980

10. tryptophan synthase (indole), EC 4.2.1.122, 4.2.1.20
   Indole + L-serine => H2O + L-tryptophan  (cytosol)
   Genes: (SA10_RS17040 and SA10_RS17035) or SA10_RS10980

11. L-Tryptophan Decarboxy-Lyase, EC 4.1.1.28
   H+ + L-tryptophan => CO2 + Tryptamine  (cytosol)
   Genes: SA10_RS23480 or WP_001005548.1

12. anthranilate synthase 2, EC 4.1.3.27
   chorismate + Ammonium => anthranilate + H2O + H+ + Pyruvate  (cytosol)
   Genes: (SA10_RS17020 and SA10_RS17025) or SA10_RS11000

13. 5-(2-Formylethyl)-4,6-dihydroxypicolinate: NADP+ Oxidoreductase
   5-(beta-Formylethyl)-4,6-dihydroxypicolinate + H2O + NADP+ <=> 5-(beta-Carboxyethyl)-4,6-dihydroxypicolinate + 2 H+ + NADPH  (cytosol)
   Genes: WP_000799940.1 or WP_001289141.1 or SA10_RS14605

14. 5-(2-Formylethyl)-4,6-dihydroxypicolinate: NAD+ Oxidoreductase
   5-(beta-Formylethyl)-4,6-dihydroxypicolinate + H2O + NAD+ <=> 5-(beta-Carboxyethyl)-4,6-dihydroxypicolinate + 2 H+ + NADH  (cytosol)
   Genes: WP_001289141.1 or WP_000799940.1 or SA10_RS14605

15. Catalase, EC 1.11.1.6
   2 3-hydroxyanthranilate + 4 O2 => Cinnavalininate + 2 Hydrogen peroxide + 4 H+ + 2 superoxide  (cytosol)
   Genes: SA10_RS20230 or SA10_RS23510 or WP_000019105.1

16. Picolinic Acid Decarboxylase, EC 4.1.1.45
   cis,cis-2-amino-3-(3-oxoprop-1-enyl)but-2-enedioate + H+ => 2-aminomuconate 6-semialdehyde(1-) + CO2  (cytosol)
   Genes: WP_001265689.1

Genes: WP_001005548.1, SA10_RS23480, SA10_RS23810, SA10_RS07605, WP_000438781.1, WP_001248128.1, WP_000665980.1, SA10_RS08705, 1265679.3.2256_2_5.peg, 1265679.3.2255_1.peg, SA10_RS17020, SA10_RS17025, SA10_RS11000, WP_000799940.1, WP_001289141.1, SA10_RS14605, SA10_RS20230, SA10_RS23510, WP_000019105.1, 1265679.3.2257_9_6.peg, WP_001265689.1, 1265679.3.2258_11.peg, 1265679.3.2259_10.peg, SA10_RS17040, SA10_RS17035, SA10_RS10980